# Degradation of aromatic compounds - Deinococcus ficus
KEGG pathway dfc01220
Organism: Deinococcus ficus (Prokaryotes > Bacteria > Deinococcota > Deinococcus)
Genes are placed on KEGG's reference pathway by orthology. The organism may not use every step.
Class: Pathway map

## Homoprotocatechuate degradation, homoprotocatechuate => 2-oxohept-3-enedioate (module M00533, partly present)
Step 1: 3,4-Dihydroxyphenylacetate => 2-Hydroxy-5-carboxymethylmuconate semialdehyde. Reaction R03303. No gene is listed for this step.
Step 2: 2-Hydroxy-5-carboxymethylmuconate semialdehyde => 5-Carboxymethyl-2-hydroxymuconate. 2-Hydroxy-5-carboxymethylmuconate semialdehyde + NAD+ + H2O <=> 5-Carboxymethyl-2-hydroxymuconate + NADH + H+ (R04418, EC 1.2.1.60). Catalysed by 5-carboxymethyl-2-hydroxymuconic-semialdehyde dehydrogenase: DFI_17470.
Step 3: 5-Carboxymethyl-2-hydroxymuconate => 5-Carboxy-2-oxohept-3-enedioate. Reaction R04379. No gene is listed for this step.
Step 4: 5-Carboxy-2-oxohept-3-enedioate => 2-Hydroxyhepta-2,4-dienedioate. 5-Carboxy-2-oxohept-3-enedioate <=> 2-Hydroxyhepta-2,4-dienedioate + CO2 (R04380, EC 4.1.1.68). Catalysed by 5-oxopent-3-ene-1,2,5-tricarboxylate decarboxylase / 2-hydroxyhepta-2,4-diene-1,7-dioate isomerase: DFI_17480.
Step 5: 2-Hydroxyhepta-2,4-dienedioate => 2-Oxohept-3-enedioate. 2-Oxohept-3-enedioate <=> 2-Hydroxyhepta-2,4-dienedioate (R04134, EC 5.3.3.-). Catalysed by 5-oxopent-3-ene-1,2,5-tricarboxylate decarboxylase / 2-hydroxyhepta-2,4-diene-1,7-dioate isomerase: DFI_17480.

## Further reactions
  Catechol => 2-Hydroxymuconate semialdehyde. Catechol + Oxygen <=> 2-Hydroxymuconate semialdehyde (R00816, EC 1.13.11.2). Catalysed by catechol 2,3-dioxygenase: DFI_03855, DFI_16005.
  4-Methylcatechol => 2-Hydroxy-5-methyl-cis,cis-muconic semialdehyde. 4-Methylcatechol + Oxygen <=> 2-Hydroxy-5-methyl-cis,cis-muconic semialdehyde (R05295, EC 1.13.11.2). Catalysed by catechol 2,3-dioxygenase: DFI_03855, DFI_16005.
  trans-Cinnamate => cis-3-(3-Carboxyethenyl)-3,5-cyclohexadiene-1,2-diol. trans-Cinnamate + Oxygen + NADH + H+ <=> cis-3-(3-Carboxyethenyl)-3,5-cyclohexadiene-1,2-diol + NAD+ (R06783, EC 1.14.12.19). Catalysed by 3-phenylpropionate/trans-cinnamate dioxygenase ferredoxin component: DFI_09235.
  2-Oxo-2,3-dihydrofuran-5-acetate => 3-Oxoadipate. 2-Oxo-2,3-dihydrofuran-5-acetate + H2O <=> 3-Oxoadipate (R02991, EC 3.1.1.24). Catalysed by 3-oxoadipate enol-lactonase: DFI_15410.
  2-Carboxy-2,5-dihydro-5-oxofuran-2-acetate => 2-Oxo-2,3-dihydrofuran-5-acetate. 2-Carboxy-2,5-dihydro-5-oxofuran-2-acetate <=> 2-Oxo-2,3-dihydrofuran-5-acetate + CO2 (R03470, EC 4.1.1.44). Catalysed by 4-carboxymuconolactone decarboxylase: DFI_10060.
  2,3-Dihydroxytoluene => 2-Hydroxy-6-keto-2,4-heptadienoate. 2,3-Dihydroxytoluene + Oxygen <=> 2-Hydroxy-6-keto-2,4-heptadienoate (R04089, EC 1.13.11.2). Catalysed by catechol 2,3-dioxygenase: DFI_03855, DFI_16005.
  Phenol => 4-Hydroxybenzoate. 4-Hydroxybenzoate <=> Phenol + CO2 (R01238, EC 4.1.1.61). Catalysed by flavin prenyltransferase: DFI_00165.
  epsilon-Caprolactone => 6-Hydroxyhexanoic acid. epsilon-Caprolactone + H2O <=> 6-Hydroxyhexanoic acid (R03751, EC 3.1.1.17). Catalysed by gluconolactonase: DFI_13040.
  4-Hydroxyphenylacetate => 3,4-Dihydroxyphenylacetate. 4-Hydroxyphenylacetate + Oxygen + NADH + H+ <=> 3,4-Dihydroxyphenylacetate + NAD+ + H2O (R02698, EC 1.14.14.9). Catalysed by 4-hydroxyphenylacetate 3-monooxygenase: DFI_17460.
  3-Vinylcatechol => 2-Hydroxy-6-oxoocta-2,4,7-trienoate. 3-Vinylcatechol + Oxygen <=> 2-Hydroxy-6-oxoocta-2,4,7-trienoate (R05404, EC 1.13.11.2). Catalysed by catechol 2,3-dioxygenase: DFI_03855, DFI_16005.
  2-Chloromaleylacetate => 2-Maleylacetate. 2-Chloromaleylacetate + NADH <=> 2-Maleylacetate + NAD+ + Cl- (R05355, EC 1.3.1.32). Catalysed by maleylacetate reductase: DFI_13885.
  Phenylpropanoate => cis-3-(Carboxy-ethyl)-3,5-cyclo-hexadiene-1,2-diol. Phenylpropanoate + Oxygen + NADH + H+ <=> cis-3-(Carboxy-ethyl)-3,5-cyclo-hexadiene-1,2-diol + NAD+ (R06782, EC 1.14.12.19). Catalysed by 3-phenylpropionate/trans-cinnamate dioxygenase ferredoxin component: DFI_09235.
  1-Hydroxymethylnaphthalene => 1-Naphthaldehyde. 1-Hydroxymethylnaphthalene + NAD+ <=> 1-Naphthaldehyde + NADH + H+ (R06917, EC 1.1.1.1). Catalysed by alcohol dehydrogenase, propanol-preferring: DFI_14370.
  (2-Naphthyl)methanol => 2-Naphthaldehyde. (2-Naphthyl)methanol + NAD+ <=> 2-Naphthaldehyde + NADH + H+ (R06927, EC 1.1.1.1). Catalysed by alcohol dehydrogenase, propanol-preferring: DFI_14370.
  2-Bromomaleylacetate => 2-Maleylacetate. 2-Bromomaleylacetate + NADH + H+ <=> 2-Maleylacetate + NAD+ + Bromide (R07781, EC 1.3.1.32). Catalysed by maleylacetate reductase: DFI_13885.
